AGORA2 Escherichia coli KTE43: Transport, periplasmatic (part 2 of 5)
Organism: Escherichia coli KTE43
1141 reactions.

213. N-(4-Hydroxyphenyl)Propanamide Glucuronide (AM5 Glucuronide) diffusion extracellular to periplasm
   N-(4-Hydroxyphenyl)Propanamide Glucuronide (AM5 Glucuronide) [extracellular space] <=> N-(4-Hydroxyphenyl)Propanamide Glucuronide (AM5 Glucuronide) [periplasm]

214. Glucuronate transport in via proton symport N-(4-Hydroxyphenyl)Propanamide Glucuronide (AM5 Glucuronide), periplasmatic
   N-(4-Hydroxyphenyl)Propanamide Glucuronide (AM5 Glucuronide) [periplasm] + proton [periplasm] => N-(4-Hydroxyphenyl)Propanamide Glucuronide (AM5 Glucuronide) [cytosol] + proton [cytosol]

215. beta-glucuronidase reaction product export N-(4-Hydroxyphenyl)Propanamide (AM5), periplasmatic
   N-(4-Hydroxyphenyl)Propanamide (AM5) [cytosol] => N-(4-Hydroxyphenyl)Propanamide (AM5) [periplasm]

216. N-(4-Hydroxyphenyl)Propanamide (AM5) diffusion extracellular to periplasm
   N-(4-Hydroxyphenyl)Propanamide (AM5) [extracellular space] <=> N-(4-Hydroxyphenyl)Propanamide (AM5) [periplasm]

217. Desmethylnoralfentanil Glucuronide (AM6 Glucuronide) diffusion extracellular to periplasm
   Desmethylnoralfentanil Glucuronide (AM6 Glucuronide) [extracellular space] <=> Desmethylnoralfentanil Glucuronide (AM6 Glucuronide) [periplasm]

218. Glucuronate transport in via proton symport Desmethylnoralfentanil Glucuronide (AM6 Glucuronide), periplasmatic
   Desmethylnoralfentanil Glucuronide (AM6 Glucuronide) [periplasm] + proton [periplasm] => Desmethylnoralfentanil Glucuronide (AM6 Glucuronide) [cytosol] + proton [cytosol]

219. beta-glucuronidase reaction product export Desmethylnoralfentanil (AM6), periplasmatic
   Desmethylnoralfentanil (AM6) [cytosol] => Desmethylnoralfentanil (AM6) [periplasm]

220. Desmethylnoralfentanil (AM6) diffusion extracellular to periplasm
   Desmethylnoralfentanil (AM6) [extracellular space] <=> Desmethylnoralfentanil (AM6) [periplasm]

221. Carboxylamiodarone Glucuronide (M19) diffusion extracellular to periplasm
   Carboxylamiodarone Glucuronide (M19) [extracellular space] <=> Carboxylamiodarone Glucuronide (M19) [periplasm]

222. Glucuronate transport in via proton symport Carboxylamiodarone Glucuronide (M19), periplasmatic
   Carboxylamiodarone Glucuronide (M19) [periplasm] + proton [periplasm] => Carboxylamiodarone Glucuronide (M19) [cytosol] + proton [cytosol]

223. beta-glucuronidase reaction product export Carboxylamiodarone (M12), periplasmatic
   Carboxylamiodarone (M12) [cytosol] => Carboxylamiodarone (M12) [periplasm]

224. Carboxylamiodarone (M12) diffusion extracellular to periplasm
   Carboxylamiodarone (M12) [extracellular space] <=> Carboxylamiodarone (M12) [periplasm]

225. Amiodarone Glucuronide (M16) diffusion extracellular to periplasm
   Amiodarone Glucuronide (M16) [extracellular space] <=> Amiodarone Glucuronide (M16) [periplasm]

226. Glucuronate transport in via proton symport Amiodarone Glucuronide (M16), periplasmatic
   Amiodarone Glucuronide (M16) [periplasm] + proton [periplasm] => Amiodarone Glucuronide (M16) [cytosol] + proton [cytosol]

227. beta-glucuronidase reaction product export Amiodarone, periplasmatic
   Amiodarone [cytosol] => Amiodarone [periplasm]

228. Amiodarone diffusion extracellular to periplasm
   Amiodarone [extracellular space] <=> Amiodarone [periplasm]

229. Amantadine M6 Glucuronide diffusion extracellular to periplasm
   Amantadine M6 Glucuronide [extracellular space] <=> Amantadine M6 Glucuronide [periplasm]

230. Glucuronate transport in via proton symport Amantadine M6 Glucuronide, periplasmatic
   Amantadine M6 Glucuronide [periplasm] + proton [periplasm] => Amantadine M6 Glucuronide [cytosol] + proton [cytosol]

231. beta-glucuronidase reaction product export Oxidation Product Of M3 M6, periplasmatic
   Oxidation Product Of M3 M6 [cytosol] => Oxidation Product Of M3 M6 [periplasm]

232. Oxidation Product Of M3 M6 diffusion extracellular to periplasm
   Oxidation Product Of M3 M6 [extracellular space] <=> Oxidation Product Of M3 M6 [periplasm]

233. 4-Aminobenzoylglycine Glucuronide diffusion extracellular to periplasm
   4-Aminobenzoylglycine Glucuronide [extracellular space] <=> 4-Aminobenzoylglycine Glucuronide [periplasm]

234. Glucuronate transport in via proton symport 4-Aminobenzoylglycine Glucuronide, periplasmatic
   4-Aminobenzoylglycine Glucuronide [periplasm] + proton [periplasm] => 4-Aminobenzoylglycine Glucuronide [cytosol] + proton [cytosol]

235. beta-glucuronidase reaction product export 4-Aminobenzoylglycine, periplasmatic
   4-Aminobenzoylglycine [cytosol] => 4-Aminobenzoylglycine [periplasm]

236. 4-Aminobenzoylglycine diffusion extracellular to periplasm
   4-Aminobenzoylglycine [extracellular space] <=> 4-Aminobenzoylglycine [periplasm]

237. 7-Amino Nitrozepam diffusion extracellular to periplasm
   7-Amino Nitrozepam [extracellular space] <=> 7-Amino Nitrozepam [periplasm]

238. L-arabinose diffusion extracellular to periplasm
   L-arabinose [extracellular space] <=> L-arabinose [periplasm]

239. L-arabinose transport via ABC system, periplasmatic, EC 3.6.3.17
   L-arabinose [periplasm] + ATP [cytosol] + Water [cytosol] => ADP [cytosol] + L-arabinose [cytosol] + proton [cytosol] + hydrogenphosphate [cytosol]

240. Arbutin diffusion extracellular to periplasm
   Arbutin [extracellular space] <=> Arbutin [periplasm]

241. arbutin transport via PEP:Pyr PTS, periplasmatic
   Arbutin [periplasm] + Phosphoenolpyruvate [cytosol] => Arbutin 6-phosphate [cytosol] + Pyruvate [cytosol]

242. L-arginine diffusion extracellular to periplasm
   L-arginine [extracellular space] <=> L-arginine [periplasm]

243. Y+Lat2 Utilized Transport, periplasmatic
   L-arginine [periplasm] + Ornithine [cytosol] <=> L-arginine [cytosol] + Ornithine [periplasm]

244. ornithine transport via ABC system, periplasmatic, EC 3.6.3.21
   ATP [cytosol] + Water [cytosol] + Ornithine [periplasm] => ADP [cytosol] + proton [cytosol] + Ornithine [cytosol] + hydrogenphosphate [cytosol]

245. putrescine/ornithine antiporter, periplasmatic
   Ornithine [cytosol] + Putrescine [periplasm] <=> Ornithine [periplasm] + Putrescine [cytosol]

246. Ornithine diffusion extracellular to periplasm
   Ornithine [extracellular space] <=> Ornithine [periplasm]

247. putrescine excretion (cytosol to extracellular), periplasmatic
   Putrescine [cytosol] => Putrescine [periplasm]

248. Putrescine-ABC transport, periplasmatic, EC 3.6.3.31
   ATP [cytosol] + Water [cytosol] + Putrescine [periplasm] => ADP [cytosol] + proton [cytosol] + hydrogenphosphate [cytosol] + Putrescine [cytosol]

249. putrescine transport in via proton symport, periplasmatic
   proton [periplasm] + Putrescine [periplasm] => proton [cytosol] + Putrescine [cytosol]

250. Putrescine diffusion extracellular to periplasm
   Putrescine [extracellular space] <=> Putrescine [periplasm]

251. L-asparagine diffusion extracellular to periplasm
   L-asparagine [extracellular space] <=> L-asparagine [periplasm]

252. L-asparagine reversible transport via proton symport, periplasmatic
   L-asparagine [periplasm] + proton [periplasm] <=> L-asparagine [cytosol] + proton [cytosol]

253. L-aspartate diffusion extracellular to periplasm
   L-aspartate [extracellular space] <=> L-aspartate [periplasm]

254. L-aspartate transport via ABC system, periplasmatic, EC 3.6.3.21
   L-aspartate [periplasm] + ATP [cytosol] + Water [cytosol] => ADP [cytosol] + L-aspartate [cytosol] + proton [cytosol] + hydrogenphosphate [cytosol]

255. Aspartate transport via proton symport (2 H) irreversible, periplasmatic
   L-aspartate [periplasm] + 2 proton [periplasm] => L-aspartate [cytosol] + 2 proton [cytosol]

256. L-asparate transport via proton symport (3 H), periplasmatic
   L-aspartate [periplasm] + 3 proton [periplasm] => L-aspartate [cytosol] + 3 proton [cytosol]

257. beta-glucuronidase reaction product export atorvastatin-acid, periplasmatic
   atorvastatin-acid [cytosol] => atorvastatin-acid [periplasm]

258. atorvastatin-acid diffusion extracellular to periplasm
   atorvastatin-acid [extracellular space] <=> atorvastatin-acid [periplasm]

259. atorvastatin-acyl-glucuronide / G2 diffusion extracellular to periplasm
   atorvastatin-acyl-glucuronide / G2 [extracellular space] <=> atorvastatin-acyl-glucuronide / G2 [periplasm]

260. Glucuronate transport in via proton symport atorvastatin-acyl-glucuronide / G2, periplasmatic
   atorvastatin-acyl-glucuronide / G2 [periplasm] + proton [periplasm] => atorvastatin-acyl-glucuronide / G2 [cytosol] + proton [cytosol]

261. atorvastatin-ether-glucuronide -G1 diffusion extracellular to periplasm
   atorvastatin-ether-glucuronide -G1 [extracellular space] <=> atorvastatin-ether-glucuronide -G1 [periplasm]

262. Glucuronate transport in via proton symport atorvastatin-ether-glucuronide -G1, periplasmatic
   atorvastatin-ether-glucuronide -G1 [periplasm] + proton [periplasm] => atorvastatin-ether-glucuronide -G1 [cytosol] + proton [cytosol]

263. atorvastatin-lactone-ether-glucuronide / G3 diffusion extracellular to periplasm
   atorvastatin-lactone-ether-glucuronide / G3 [extracellular space] <=> atorvastatin-lactone-ether-glucuronide / G3 [periplasm]

264. Glucuronate transport in via proton symport atorvastatin-lactone-ether-glucuronide / G3, periplasmatic
   atorvastatin-lactone-ether-glucuronide / G3 [periplasm] + proton [periplasm] => atorvastatin-lactone-ether-glucuronide / G3 [cytosol] + proton [cytosol]

265. beta-glucuronidase reaction product export atorvastatin-lactone, periplasmatic
   atorvastatin-lactone [cytosol] => atorvastatin-lactone [periplasm]

266. atorvastatin-lactone diffusion extracellular to periplasm
   atorvastatin-lactone [extracellular space] <=> atorvastatin-lactone [periplasm]

267. Bis-(P-Hydroxy-Phenyl)-Pyridyl-2-Methane Glucuronide diffusion extracellular to periplasm
   Bis-(P-Hydroxy-Phenyl)-Pyridyl-2-Methane Glucuronide [extracellular space] <=> Bis-(P-Hydroxy-Phenyl)-Pyridyl-2-Methane Glucuronide [periplasm]

268. Glucuronate transport in via proton symport Bis-(P-Hydroxy-Phenyl)-Pyridyl-2-Methane Glucuronide, periplasmatic
   Bis-(P-Hydroxy-Phenyl)-Pyridyl-2-Methane Glucuronide [periplasm] + proton [periplasm] => Bis-(P-Hydroxy-Phenyl)-Pyridyl-2-Methane Glucuronide [cytosol] + proton [cytosol]

269. beta-glucuronidase reaction product export (Bis-(P-Hydroxyphenyl)-Pyridyl-2-Methane, periplasmatic
   (Bis-(P-Hydroxyphenyl)-Pyridyl-2-Methane [cytosol] => (Bis-(P-Hydroxyphenyl)-Pyridyl-2-Methane [periplasm]

270. (Bis-(P-Hydroxyphenyl)-Pyridyl-2-Methane diffusion extracellular to periplasm
   (Bis-(P-Hydroxyphenyl)-Pyridyl-2-Methane [extracellular space] <=> (Bis-(P-Hydroxyphenyl)-Pyridyl-2-Methane [periplasm]

271. beta-glucuronidase reaction product export BILR 355, periplasmatic
   BILR 355 [cytosol] => BILR 355 [periplasm]

272. BILR 355 diffusion extracellular to periplasm
   BILR 355 [extracellular space] <=> BILR 355 [periplasm]

273. BILR M10 diffusion extracellular to periplasm
   BILR M10 [extracellular space] <=> BILR M10 [periplasm]

274. Glucuronate transport in via proton symport BILR M10, periplasmatic
   BILR M10 [periplasm] + proton [periplasm] => BILR M10 [cytosol] + proton [cytosol]

275. BILR M12 diffusion extracellular to periplasm
   BILR M12 [extracellular space] <=> BILR M12 [periplasm]

276. Glucuronate transport in via proton symport BILR M12, periplasmatic
   BILR M12 [periplasm] + proton [periplasm] => BILR M12 [cytosol] + proton [cytosol]

277. beta-glucuronidase reaction product export BILR M14, periplasmatic
   BILR M14 [cytosol] => BILR M14 [periplasm]

278. BILR M14 diffusion extracellular to periplasm
   BILR M14 [extracellular space] <=> BILR M14 [periplasm]

279. BILR M15 diffusion extracellular to periplasm
   BILR M15 [extracellular space] <=> BILR M15 [periplasm]

280. Glucuronate transport in via proton symport BILR M15, periplasmatic
   BILR M15 [periplasm] + proton [periplasm] => BILR M15 [cytosol] + proton [cytosol]

281. BILR M16 diffusion extracellular to periplasm
   BILR M16 [extracellular space] <=> BILR M16 [periplasm]

282. Glucuronate transport in via proton symport BILR M16, periplasmatic
   BILR M16 [periplasm] + proton [periplasm] => BILR M16 [cytosol] + proton [cytosol]

283. beta-glucuronidase reaction product export BILR M7, periplasmatic
   BILR M7 [cytosol] => BILR M7 [periplasm]

284. BILR M7 diffusion extracellular to periplasm
   BILR M7 [extracellular space] <=> BILR M7 [periplasm]

285. Bosentan Glucuronide diffusion extracellular to periplasm
   Bosentan Glucuronide [extracellular space] <=> Bosentan Glucuronide [periplasm]

286. Glucuronate transport in via proton symport Bosentan Glucuronide, periplasmatic
   Bosentan Glucuronide [periplasm] + proton [periplasm] => Bosentan Glucuronide [cytosol] + proton [cytosol]

287. beta-glucuronidase reaction product export Bosentan, periplasmatic
   Bosentan [cytosol] => Bosentan [periplasm]

288. Bosentan diffusion extracellular to periplasm
   Bosentan [extracellular space] <=> Bosentan [periplasm]

289. Biotin diffusion extracellular to periplasm
   Biotin [extracellular space] <=> Biotin [periplasm]

290. Biotin uptake via permease (reversible), periplasmatic
   Biotin [periplasm] <=> Biotin [cytosol]

291. butanesulfonate diffusion extracellular to periplasm
   butanesulfonate [extracellular space] <=> butanesulfonate [periplasm]

292. butanesulfonate transport via ABC system, periplasmatic
   ATP [cytosol] + butanesulfonate [periplasm] + Water [cytosol] => ADP [cytosol] + butanesulfonate [cytosol] + proton [cytosol] + hydrogenphosphate [cytosol]

293. butyrate diffusion extracellular to periplasm
   Butyrate [extracellular space] <=> Butyrate [periplasm]

294. Butyrate Transport via Proton Symport, Reversible, periplasmatic
   Butyrate [periplasm] + proton [periplasm] <=> Butyrate [cytosol] + proton [cytosol]

295. Benzamide transport via proton symport, periplasm
   Benzamide [periplasm] + proton [periplasm] <=> Benzamide [cytosol] + proton [cytosol]

296. Benzoic Acid Glucuronide diffusion extracellular to periplasm
   Benzoic Acid Glucuronide [extracellular space] <=> Benzoic Acid Glucuronide [periplasm]

297. Glucuronate transport in via proton symport Benzoic Acid Glucuronide, periplasmatic
   Benzoic Acid Glucuronide [periplasm] + proton [periplasm] => Benzoic Acid Glucuronide [cytosol] + proton [cytosol]

298. beta-glucuronidase reaction product export Benzoate, periplasmatic
   benzoate [cytosol] => benzoate [periplasm]

299. benzoate diffusion extracellular to periplasm
   benzoate [extracellular space] <=> benzoate [periplasm]

300. chenodeoxycholate diffusion extracellular to periplasm
   chenodeoxycholate [extracellular space] <=> chenodeoxycholate [periplasm]

301. Bile acid transport, chenodeoxycholate, periplasmatic
   chenodeoxycholate [periplasm] + proton [periplasm] <=> chenodeoxycholate [cytosol] + proton [cytosol]

302. calcium(2+) diffusion extracellular to periplasm, EC 3.6.3.8
   calcium(2+) [extracellular space] <=> calcium(2+) [periplasm]

303. Calcium transport via proton antiport, irreversible, periplasmatic
   calcium(2+) [periplasm] + proton [cytosol] => calcium(2+) [cytosol] + proton [periplasm]

304. S-carboxy ibuprofen glucuronide diffusion extracellular to periplasm
   S-carboxy ibuprofen glucuronide [extracellular space] <=> S-carboxy ibuprofen glucuronide [periplasm]

305. Glucuronate transport in via proton symport (in),S-carboxy ibuprofen glucuronide, periplasmatic
   S-carboxy ibuprofen glucuronide [periplasm] + proton [periplasm] => S-carboxy ibuprofen glucuronide [cytosol] + proton [cytosol]

306. beta-glucuronidase reaction product export,S-carboxy ibuprofen, periplasmatic
   S-carboxy ibuprofen [cytosol] => S-carboxy ibuprofen [periplasm]

307. S-carboxy ibuprofen diffusion extracellular to periplasm
   S-carboxy ibuprofen [extracellular space] <=> S-carboxy ibuprofen [periplasm]

308. Cob(I)alamin diffusion extracellular to periplasm
   Cob(I)alamin [extracellular space] <=> Cob(I)alamin [periplasm]

309. Cob(1)alamin transport via ABC system, periplasmatic, EC 3.6.3.33
   ATP [cytosol] + Cob(I)alamin [periplasm] + Water [cytosol] => ADP [cytosol] + Cob(I)alamin [cytosol] + proton [cytosol] + hydrogenphosphate [cytosol]

310. Cobalamin secretion, periplasmatic
   Cob(I)alamin [cytosol] => Cob(I)alamin [periplasm]

311. Cob(II)alamin diffusion extracellular to periplasm
   Cob(II)alamin [extracellular space] <=> Cob(II)alamin [periplasm]

312. Cob(II)alamin transport via ABC system, periplasmatic
   ATP [cytosol] + Cob(II)alamin [periplasm] + Water [cytosol] => ADP [cytosol] + Cob(II)alamin [cytosol] + proton [cytosol] + hydrogenphosphate [cytosol]

313. Carbamazepine Glucuronide diffusion extracellular to periplasm
   Carbamazepine Glucuronide [extracellular space] <=> Carbamazepine Glucuronide [periplasm]

314. Glucuronate transport in via proton symport Carbamazepine Glucuronide, periplasmatic
   Carbamazepine Glucuronide [periplasm] + proton [periplasm] => Carbamazepine Glucuronide [cytosol] + proton [cytosol]

315. beta-glucuronidase reaction product export Carbamazepine, periplasmatic
   Carbamazepine [cytosol] => Carbamazepine [periplasm]

316. Carbamazepine diffusion extracellular to periplasm
   Carbamazepine [extracellular space] <=> Carbamazepine [periplasm]

317. cadmium transport out via ABC system, periplasmatic
   ATP [cytosol] + Cadmium [cytosol] + Water [cytosol] => ADP [cytosol] + Cadmium [periplasm] + proton [cytosol] + hydrogenphosphate [cytosol]

318. Cadmium diffusion extracellular to periplasm
   Cadmium [extracellular space] <=> Cadmium [periplasm]

319. CD6168 Glucuronide diffusion extracellular to periplasm
   CD6168 Glucuronide [extracellular space] <=> CD6168 Glucuronide [periplasm]

320. Glucuronate transport in via proton symport CD6168 Glucuronide, periplasmatic
   CD6168 Glucuronide [periplasm] + proton [periplasm] => CD6168 Glucuronide [cytosol] + proton [cytosol]

321. beta-glucuronidase reaction product export CD6168, periplasmatic
   CD6168 [cytosol] => CD6168 [periplasm]

322. CD6168 diffusion extracellular to periplasm
   CD6168 [extracellular space] <=> CD6168 [periplasm]

323. cellobiose diffusion extracellular to periplasm
   cellobiose [extracellular space] <=> cellobiose [periplasm]

324. cellobiose transport via PEPPyr PTS, periplasmatic
   cellobiose [periplasm] + Phosphoenolpyruvate [cytosol] => 6-Phospho-beta-D-glucosyl-(1,4)-D-glucose [cytosol] + Pyruvate [cytosol]

325. L-cysteinylglycine diffusion extracellular to periplasm
   L-cysteinylglycine [extracellular space] <=> L-cysteinylglycine [periplasm]

326. L-cysteinylglycine transport via ABC system, periplasmatic
   ATP [cytosol] + L-cysteinylglycine [periplasm] + Water [cytosol] => ADP [cytosol] + L-cysteinylglycine [cytosol] + proton [cytosol] + hydrogenphosphate [cytosol]

327. Chloramphenicol 3-Glucuronide diffusion extracellular to periplasm
   Chloramphenicol 3-Glucuronide [extracellular space] <=> Chloramphenicol 3-Glucuronide [periplasm]

328. Glucuronate transport in via proton symport Chloramphenicol 3-Glucuronide, periplasmatic
   Chloramphenicol 3-Glucuronide [periplasm] + proton [periplasm] => Chloramphenicol 3-Glucuronide [cytosol] + proton [cytosol]

329. beta-glucuronidase reaction product export Chloramphenicol, periplasmatic
   Chloramphenicol [cytosol] => Chloramphenicol [periplasm]

330. Chloramphenicol diffusion extracellular to periplasm
   Chloramphenicol [extracellular space] <=> Chloramphenicol [periplasm]

331. Cholate diffusion extracellular to periplasm
   Cholate [extracellular space] <=> Cholate [periplasm]

332. Bile acid transport, cholate, periplasmatic
   Cholate [periplasm] + proton [periplasm] <=> Cholate [cytosol] + proton [cytosol]

333. Choline diffusion extracellular to periplasm
   Choline [extracellular space] <=> Choline [periplasm]

334. choline transport via proton symport, reversible, periplasmatic
   Choline [periplasm] + proton [periplasm] <=> Choline [cytosol] + proton [cytosol]

335. Citrate diffusion extracellular to periplasm
   Citrate [extracellular space] <=> Citrate [periplasm]

336. Citrate transport via succinate antiport, periplasmatic
   Citrate [periplasm] + Succinate [cytosol] <=> Citrate [cytosol] + Succinate [periplasm]

337. succinate transport via proton symport (2 H), periplasmatic
   2 proton [periplasm] + Succinate [periplasm] => 2 proton [cytosol] + Succinate [cytosol]

338. Succinate transport via diffusion, periplasmatic
   Succinate [cytosol] <=> Succinate [periplasm]

339. Succintate transport via proton symport (3 H), periplasmatic
   3 proton [periplasm] + Succinate [periplasm] => 3 proton [cytosol] + Succinate [cytosol]

340. Succinate diffusion extracellular to periplasm
   Succinate [extracellular space] <=> Succinate [periplasm]

341. iron (III) dicitrate transport via ABC system, periplasmatic
   ATP [cytosol] + 2 Citrate [periplasm] + Fe3+ [periplasm] + Water [cytosol] => ADP [cytosol] + 2 Citrate [cytosol] + Fe3+ [cytosol] + proton [cytosol] + hydrogenphosphate [cytosol]

342. Carboxycelecoxib Glucuronide diffusion extracellular to periplasm
   Carboxycelecoxib Glucuronide [extracellular space] <=> Carboxycelecoxib Glucuronide [periplasm]

343. Glucuronate transport in via proton symport Carboxycelecoxib Glucuronide, periplasmatic
   Carboxycelecoxib Glucuronide [periplasm] + proton [periplasm] => Carboxycelecoxib Glucuronide [cytosol] + proton [cytosol]

344. beta-glucuronidase reaction product export Carboxycelecoxib, periplasmatic
   Carboxycelecoxib [cytosol] => Carboxycelecoxib [periplasm]

345. Carboxycelecoxib diffusion extracellular to periplasm
   Carboxycelecoxib [extracellular space] <=> Carboxycelecoxib [periplasm]

346. Celecoxib Glucuronide diffusion extracellular to periplasm
   Celecoxib Glucuronide [extracellular space] <=> Celecoxib Glucuronide [periplasm]

347. Glucuronate transport in via proton symport Celecoxib Glucuronide, periplasmatic
   Celecoxib Glucuronide [periplasm] + proton [periplasm] => Celecoxib Glucuronide [cytosol] + proton [cytosol]

348. beta-glucuronidase reaction product export Celecoxib, periplasmatic
   Celecoxib [cytosol] => Celecoxib [periplasm]

349. Celecoxib diffusion extracellular to periplasm
   Celecoxib [extracellular space] <=> Celecoxib [periplasm]

350. beta-glucuronidase reaction product export Clopidogrel Carboxylic Acid, periplasmatic
   Clopidogrel Carboxylic Acid [cytosol] => Clopidogrel Carboxylic Acid [periplasm]

351. Clopidogrel Carboxylic Acid diffusion extracellular to periplasm
   Clopidogrel Carboxylic Acid [extracellular space] <=> Clopidogrel Carboxylic Acid [periplasm]

352. Clopidogrel Acyl-Beta-D-Glucuronide diffusion extracellular to periplasm
   Clopidogrel Acyl-Beta-D-Glucuronide [extracellular space] <=> Clopidogrel Acyl-Beta-D-Glucuronide [periplasm]

353. Glucuronate transport in via proton symport Clopidogrel Acyl-Beta-D-Glucuronide, periplasmatic
   Clopidogrel Acyl-Beta-D-Glucuronide [periplasm] + proton [periplasm] => Clopidogrel Acyl-Beta-D-Glucuronide [cytosol] + proton [cytosol]

354. Chloride diffusion extracellular to periplasm
   Chloride [extracellular space] <=> Chloride [periplasm]

355. Major Facilitator(MFS) TCDB:2.A.1.14.6, periplasmatic
   Chloride [periplasm] <=> Chloride [cytosol]

356. carbon dioxide diffusion extracellular to periplasm
   Carbon dioxide [extracellular space] <=> Carbon dioxide [periplasm]

357. CO2 Transporter via Diffusion, periplasmatic
   Carbon dioxide [periplasm] <=> Carbon dioxide [cytosol]

358. Co2+ diffusion extracellular to periplasm
   Co2+ [extracellular space] <=> Co2+ [periplasm]

359. cobalt transport in/out via permease (no H+), periplasmatic
   Co2+ [cytosol] <=> Co2+ [periplasm]

360. L-Carnitine diffusion extracellular to periplasm
   L-Carnitine [extracellular space] <=> L-Carnitine [periplasm]

361. Carnitine/butyrobetaine antiporter, periplasmatic
   L-Carnitine [periplasm] + gamma-butyrobetaine [cytosol] <=> L-Carnitine [cytosol] + gamma-butyrobetaine [periplasm]

362. gamma-butyrobetaine diffusion extracellular to periplasm
   gamma-butyrobetaine [extracellular space] <=> gamma-butyrobetaine [periplasm]

363. beta-glucuronidase reaction product export cerivastatin-M1, periplasmatic
   cerivastatin-M1 [cytosol] => cerivastatin-M1 [periplasm]

364. cerivastatin-M1 diffusion extracellular to periplasm
   cerivastatin-M1 [extracellular space] <=> cerivastatin-M1 [periplasm]

365. beta-glucuronidase reaction product export cerivastatin-M23, periplasmatic
   cerivastatin-M23 [cytosol] => cerivastatin-M23 [periplasm]

366. cerivastatin-M23 diffusion extracellular to periplasm
   cerivastatin-M23 [extracellular space] <=> cerivastatin-M23 [periplasm]

367. cytosine diffusion extracellular to periplasm
   cytosine [extracellular space] <=> cytosine [periplasm]

368. cytosine transport in via proton symport, periplasmatic
   cytosine [periplasm] + proton [periplasm] => cytosine [cytosol] + proton [cytosol]

369. crotonobetaine diffusion extracellular to periplasm
   crotonobetaine [extracellular space] <=> crotonobetaine [periplasm]

370. Crotonobetaine transport, periplasmatic
   crotonobetaine [cytosol] => crotonobetaine [periplasm]

371. Cu2+ diffusion extracellular to periplasm
   Cu2+ [extracellular space] <=> Cu2+ [periplasm]

372. Copper transport via ABC system, periplasmatic
   ATP [cytosol] + Cu2+ [periplasm] + Water [cytosol] => ADP [cytosol] + Cu2+ [cytosol] + proton [cytosol] + hydrogenphosphate [cytosol]

373. Copper export via ATPase, periplasmatic
   ATP [cytosol] + Cu2+ [cytosol] + Water [cytosol] => ADP [cytosol] + Cu2+ [periplasm] + proton [cytosol] + hydrogenphosphate [cytosol]

374. cerivastatin-M1-glucuronide diffusion extracellular to periplasm
   cerivastatin-M1-glucuronide [extracellular space] <=> cerivastatin-M1-glucuronide [periplasm]

375. Glucuronate transport in via proton symport cerivastatin-M1-glucuronide, periplasmatic
   cerivastatin-M1-glucuronide [periplasm] + proton [periplasm] => cerivastatin-M1-glucuronide [cytosol] + proton [cytosol]

376. cerivastatin-M23-glucuronide diffusion extracellular to periplasm
   cerivastatin-M23-glucuronide [extracellular space] <=> cerivastatin-M23-glucuronide [periplasm]

377. Glucuronate transport in via proton symport cerivastatin-M23-glucuronide, periplasmatic
   cerivastatin-M23-glucuronide [periplasm] + proton [periplasm] => cerivastatin-M23-glucuronide [cytosol] + proton [cytosol]

378. Cytidine diffusion extracellular to periplasm
   Cytidine [extracellular space] <=> Cytidine [periplasm]

379. Cytidine Transport in via Proton Symport, Reversible, periplasmatic
   Cytidine [periplasm] + proton [periplasm] <=> Cytidine [cytosol] + proton [cytosol]

380. Clonazepam diffusion extracellular to periplasm
   Clonazepam [extracellular space] <=> Clonazepam [periplasm]

381. Deaminated Amiodarone Glucuronide (M14) diffusion extracellular to periplasm
   Deaminated Amiodarone Glucuronide (M14) [extracellular space] <=> Deaminated Amiodarone Glucuronide (M14) [periplasm]

382. Glucuronate transport in via proton symport Deaminated Amiodarone Glucuronide (M14), periplasmatic
   Deaminated Amiodarone Glucuronide (M14) [periplasm] + proton [periplasm] => Deaminated Amiodarone Glucuronide (M14) [cytosol] + proton [cytosol]

383. beta-glucuronidase reaction product export Deaminated Amiodarone (M5), periplasmatic
   Deaminated Amiodarone (M5) [cytosol] => Deaminated Amiodarone (M5) [periplasm]

384. Deaminated Amiodarone (M5) diffusion extracellular to periplasm
   Deaminated Amiodarone (M5) [extracellular space] <=> Deaminated Amiodarone (M5) [periplasm]

385. 2-deoxyadenosine diffusion extracellular to periplasm
   2-deoxyadenosine [extracellular space] <=> 2-deoxyadenosine [periplasm]

386. deoxyadenosine transport in via proton symport reversible, periplasmatic
   2-deoxyadenosine [periplasm] + proton [periplasm] <=> 2-deoxyadenosine [cytosol] + proton [cytosol]

387. Diclofenac Acyl Glucuronide diffusion extracellular to periplasm
   Diclofenac Acyl Glucuronide [extracellular space] <=> Diclofenac Acyl Glucuronide [periplasm]

388. Glucuronate transport in via proton symport Diclofenac Acyl Glucuronide, periplasmatic
   Diclofenac Acyl Glucuronide [periplasm] + proton [periplasm] => Diclofenac Acyl Glucuronide [cytosol] + proton [cytosol]

389. beta-glucuronidase reaction product export Diclofenac, periplasmatic
   Diclofenac [cytosol] => Diclofenac [periplasm]

390. Diclofenac diffusion extracellular to periplasm
   Diclofenac [extracellular space] <=> Diclofenac [periplasm]

391. deoxycholic acid diffusion extracellular to periplasm
   deoxycholic acid [extracellular space] <=> deoxycholic acid [periplasm]

392. Deoxycytidine diffusion extracellular to periplasm
   Deoxycytidine [extracellular space] <=> Deoxycytidine [periplasm]

393. deoxycytidine transport in via proton symport reversible, periplasmatic
   Deoxycytidine [periplasm] + proton [periplasm] <=> Deoxycytidine [cytosol] + proton [cytosol]

394. Di-N-Desethylamiodarone Glucuronide Conjugate (DDEA_Glc)  diffusion extracellular to periplasm
   Di-N-Desethylamiodarone Glucuronide Conjugate (DDEA_Glc) [extracellular space] <=> Di-N-Desethylamiodarone Glucuronide Conjugate (DDEA_Glc) [periplasm]

395. Glucuronate transport in via proton symport Di-N-Desethylamiodarone Glucuronide Conjugate (DDEA_Glc), periplasmatic
   Di-N-Desethylamiodarone Glucuronide Conjugate (DDEA_Glc) [periplasm] + proton [periplasm] => Di-N-Desethylamiodarone Glucuronide Conjugate (DDEA_Glc) [cytosol] + proton [cytosol]

396. beta-glucuronidase reaction product export Di-N-Desethylamiodarone (DDEA), periplasmatic
   Di-N-Desethylamiodarone (DDEA) [cytosol] => Di-N-Desethylamiodarone (DDEA) [periplasm]

397. Di-N-Desethylamiodarone (DDEA)  diffusion extracellular to periplasm
   Di-N-Desethylamiodarone (DDEA) [extracellular space] <=> Di-N-Desethylamiodarone (DDEA) [periplasm]

398. Desmethylastemozole Glucuronide diffusion extracellular to periplasm
   Desmethylastemozole Glucuronide [extracellular space] <=> Desmethylastemozole Glucuronide [periplasm]

399. Glucuronate transport in via proton symport Desmethylastemozole Glucuronide, periplasmatic
   Desmethylastemozole Glucuronide [periplasm] + proton [periplasm] => Desmethylastemozole Glucuronide [cytosol] + proton [cytosol]

400. beta-glucuronidase reaction product export Desmethylastemizole, periplasmatic
   Desmethylastemizole [cytosol] => Desmethylastemizole [periplasm]

401. Desmethylastemizole diffusion extracellular to periplasm
   Desmethylastemizole [extracellular space] <=> Desmethylastemizole [periplasm]

402. Gemcitabine diffusion extracellular to periplasm
   Gemcitabine [extracellular space] <=> Gemcitabine [periplasm]

403. Cytidine Deaminase (Gemcitabine), periplasmatic
   Gemcitabine + Water + proton => 2,2-Difluorodeoxyuridine + Ammonium  (periplasm)

404. 2,2-Difluorodeoxyuridine diffusion extracellular to periplasm
   2,2-Difluorodeoxyuridine [extracellular space] <=> 2,2-Difluorodeoxyuridine [periplasm]

405. glycochenodeoxycholate diffusion extracellular to periplasm
   glycochenodeoxycholate [extracellular space] <=> glycochenodeoxycholate [periplasm]

406. Deoxyguanosine diffusion extracellular to periplasm
   Deoxyguanosine [extracellular space] <=> Deoxyguanosine [periplasm]

407. deoxyguanosine transport in via proton symport, periplasmatic
   Deoxyguanosine [periplasm] + proton [periplasm] => Deoxyguanosine [cytosol] + proton [cytosol]

408. 5,6-Dihydro-5-fluorouracil diffusion extracellular to periplasm
   5,6-Dihydro-5-fluorouracil [extracellular space] <=> 5,6-Dihydro-5-fluorouracil [periplasm]

409. 5,6-Dihydro 5-Fluoro Uracil Transport via Faciliated Diffusion, periplasmatic
   5,6-Dihydro-5-fluorouracil [periplasm] <=> 5,6-Dihydro-5-fluorouracil [cytosol]

410. Digoxin 16-Glucuronide diffusion extracellular to periplasm
   Digoxin 16-Glucuronide [extracellular space] <=> Digoxin 16-Glucuronide [periplasm]

411. Glucuronate transport in via proton symport Digoxin 16-Glucuronide, periplasmatic
   Digoxin 16-Glucuronide [periplasm] + proton [periplasm] => Digoxin 16-Glucuronide [cytosol] + proton [cytosol]

412. beta-glucuronidase reaction product export Digoxin, periplasmatic
   Digoxin [cytosol] => Digoxin [periplasm]

413. Digoxin diffusion extracellular to periplasm
   Digoxin [extracellular space] <=> Digoxin [periplasm]

414. Deoxyinosine diffusion extracellular to periplasm
   Deoxyinosine [extracellular space] <=> Deoxyinosine [periplasm]

415. deoxyinosine transport in via proton symport, periplasmatic
   Deoxyinosine [periplasm] + proton [periplasm] => Deoxyinosine [cytosol] + proton [cytosol]

416. Deleobuvir Glucuronide diffusion extracellular to periplasm
   Deleobuvir Glucuronide [extracellular space] <=> Deleobuvir Glucuronide [periplasm]

417. Glucuronate transport in via proton symport Deleobuvir Glucuronide, periplasmatic
   Deleobuvir Glucuronide [periplasm] + proton [periplasm] => Deleobuvir Glucuronide [cytosol] + proton [cytosol]

418. beta-glucuronidase reaction product export Deleobuvir, periplasmatic
   Deleobuvir [cytosol] => Deleobuvir [periplasm]

419. Deleobuvir diffusion extracellular to periplasm
   Deleobuvir [extracellular space] <=> Deleobuvir [periplasm]

420. Dimethylamine diffusion extracellular to periplasm
   Dimethylamine [extracellular space] <=> Dimethylamine [periplasm]

421. Dimethylamine transport via proton symport, reversible, periplasmatic
   Dimethylamine [periplasm] + proton [periplasm] <=> Dimethylamine [cytosol] + proton [cytosol]

422. Dimethyl sulfoxide diffusion extracellular to periplasm
   Dimethyl sulfoxide [extracellular space] <=> Dimethyl sulfoxide [periplasm]

423. Dimethyl sulfide diffusion extracellular to periplasm
   Dimethyl sulfide [extracellular space] <=> Dimethyl sulfide [periplasm]

424. beta-glucuronidase reaction product export 5-O-Desmethyl Donepezil, periplasmatic
   5-O-Desmethyl Donepezil [cytosol] => 5-O-Desmethyl Donepezil [periplasm]

425. 5-O-Desmethyl Donepezil diffusion extracellular to periplasm
   5-O-Desmethyl Donepezil [extracellular space] <=> 5-O-Desmethyl Donepezil [periplasm]

426. beta-glucuronidase reaction product export 6-O-Desmethyldonepezil, periplasmatic
   6-O-Desmethyldonepezil [cytosol] => 6-O-Desmethyldonepezil [periplasm]

427. 6-O-Desmethyldonepezil diffusion extracellular to periplasm
   6-O-Desmethyldonepezil [extracellular space] <=> 6-O-Desmethyldonepezil [periplasm]

428. Donepezil Metabolite M11 diffusion extracellular to periplasm
   Donepezil Metabolite M11 [extracellular space] <=> Donepezil Metabolite M11 [periplasm]

429. Glucuronate transport in via proton symport Donepezil Metabolite M11, periplasmatic
   Donepezil Metabolite M11 [periplasm] + proton [periplasm] => Donepezil Metabolite M11 [cytosol] + proton [cytosol]

430. Donepezil Metabolite M12 diffusion extracellular to periplasm
   Donepezil Metabolite M12 [extracellular space] <=> Donepezil Metabolite M12 [periplasm]

431. Glucuronate transport in via proton symport Donepezil Metabolite M12, periplasmatic
   Donepezil Metabolite M12 [periplasm] + proton [periplasm] => Donepezil Metabolite M12 [cytosol] + proton [cytosol]

432. Donepezil Metabolite M13 diffusion extracellular to periplasm
   Donepezil Metabolite M13 [extracellular space] <=> Donepezil Metabolite M13 [periplasm]

433. Glucuronate transport in via proton symport Donepezil Metabolite M13, periplasmatic
   Donepezil Metabolite M13 [periplasm] + proton [periplasm] => Donepezil Metabolite M13 [cytosol] + proton [cytosol]

434. Donepezil Metabolite M14 diffusion extracellular to periplasm
   Donepezil Metabolite M14 [extracellular space] <=> Donepezil Metabolite M14 [periplasm]

435. Glucuronate transport in via proton symport Donepezil Metabolite M14, periplasmatic
   Donepezil Metabolite M14 [periplasm] + proton [periplasm] => Donepezil Metabolite M14 [cytosol] + proton [cytosol]

436. beta-glucuronidase reaction product export Donepezil Metabolite M9, periplasmatic
   Donepezil Metabolite M9 [cytosol] => Donepezil Metabolite M9 [periplasm]

437. Donepezil Metabolite M9 diffusion extracellular to periplasm
   Donepezil Metabolite M9 [extracellular space] <=> Donepezil Metabolite M9 [periplasm]

438. Etravarine Dihydroxylated Glucuronide diffusion extracellular to periplasm
   Etravarine Dihydroxylated Glucuronide [extracellular space] <=> Etravarine Dihydroxylated Glucuronide [periplasm]

439. Glucuronate transport in via proton symport Etravarine Dihydroxylated Glucuronide, periplasmatic
   Etravarine Dihydroxylated Glucuronide [periplasm] + proton [periplasm] => Etravarine Dihydroxylated Glucuronide [cytosol] + proton [cytosol]

440. beta-glucuronidase reaction product export Etravarine Dihydroxylated (M4  M5  M6), periplasmatic
   Etravarine Dihydroxylated (M4, M5, M6) [cytosol] => Etravarine Dihydroxylated (M4, M5, M6) [periplasm]

441. Etravarine Dihydroxylated (M4, M5, M6) diffusion extracellular to periplasm
   Etravarine Dihydroxylated (M4, M5, M6) [extracellular space] <=> Etravarine Dihydroxylated (M4, M5, M6) [periplasm]

442. Dihydroxyvoriconazole Glucuronide diffusion extracellular to periplasm
   Dihydroxyvoriconazole Glucuronide [extracellular space] <=> Dihydroxyvoriconazole Glucuronide [periplasm]

443. Glucuronate transport in via proton symport Dihydroxyvoriconazole Glucuronide, periplasmatic
   Dihydroxyvoriconazole Glucuronide [periplasm] + proton [periplasm] => Dihydroxyvoriconazole Glucuronide [cytosol] + proton [cytosol]

444. beta-glucuronidase reaction product export Dihydroxyvoriconazole, periplasmatic
   Dihydroxyvoriconazole [cytosol] => Dihydroxyvoriconazole [periplasm]

445. Dihydroxyvoriconazole diffusion extracellular to periplasm
   Dihydroxyvoriconazole [extracellular space] <=> Dihydroxyvoriconazole [periplasm]

446. 2-deoxy-D-ribose diffusion extracellular to periplasm
   2-deoxy-D-ribose [extracellular space] <=> 2-deoxy-D-ribose [periplasm]